Pathway: Other glycan degradation - Polaribacter sp. BM10
KEGG pathway pola00511
Organism: Polaribacter sp. BM10 (Prokaryotes > Bacteria > Bacteroidota > Polaribacter)
Derived from the reference map by orthology, which does not show that the pathway is active here.
Class: Metabolism > Glycan biosynthesis and metabolism

## Genes
  BXQ17_09735: beta-galactosidase [K01190; EC 3.2.1.23]
  BXQ17_09775: hypothetical protein [K01190; EC 3.2.1.23]
  BXQ17_09895: hypothetical protein [K01190; EC 3.2.1.23]
  BXQ17_12325: hypothetical protein [K01190; EC 3.2.1.23]
  BXQ17_01465: glycosylasparaginase [K01444; EC 3.5.1.26]
  BXQ17_01515: glycosyl hydrolase family 30 [K01201; EC 3.2.1.45]
